One subsystem of filtered-Reactions.tbl (DriesClose/Validation-PaRMMoSaHN), a genome-scale metabolic model of an organism or community that the file does not name: 12 reactions and 4 genes.

reaction | equation | compartment | EC | gene rule | PMID
sucrose glucohydrolase | H2O + Sucrose -> D-Glucose + D-Fructose | cytosol | 3.2.1.26, 3.2.1.48 | BCPNCO_02360 | -
ATP:D-glucose 6-phosphotransferase | ATP + D-Glucose -> H+ + ADP + D-glucose-6-phosphate | cytosol | 2.7.1.1, 2.7.1.2 | BCPNCO_13295 | -
D-glucose-6-phosphate aldose-ketose-isomerase | D-glucose-6-phosphate <-> D-fructose-6-phosphate | cytosol | 5.3.1.9 | BCPNCO_13750 | -
beta-D-Glucose 6-phosphate ketol-isomerase | beta-D-Glucose 6-phosphate <-> D-fructose-6-phosphate | cytosol | 5.3.1.9 | BCPNCO_13750 | -
alpha-D-Glucose 6-phosphate ketol-isomerase | D-glucose-6-phosphate <-> beta-D-Glucose 6-phosphate | cytosol | 5.3.1.9 | BCPNCO_13750 | -
ATP:D-fructose 6-phosphotransferase | ATP + D-Fructose -> H+ + ADP + D-fructose-6-phosphate | cytosol | 2.7.1.4 | BCPNCO_02355 | -
ATP:D-fructose 6-phosphotransferase | ATP + D-Fructose -> H+ + ADP + 6-O-phosphonato-beta-D-fructofuranose | cytosol | 2.7.1.4 | BCPNCO_02355 | -
alpha-D-Glucose 6-phosphate ketol-isomerase | 6-O-phosphonato-alpha-D-glucopyranose <-> 6-O-phosphonato-beta-D-fructofuranose | cytosol | 5.3.1.9 | BCPNCO_13750 | -
ATP:beta-D-glucose 6-phosphotransferase | ATP + beta-D-Glucose -> H+ + ADP + beta-D-Glucose 6-phosphate | cytosol | 2.7.1.1, 2.7.1.2 | BCPNCO_13295 | -
sucrose alpha-glucohydrolase | H2O + Sucrose -> ALPHA-D-GLUCOSE + FRUCTOSE | cytosol | 3.2.1.26, 3.2.1.48 | BCPNCO_02360 | -
ATP:alpha-D-glucose 6-phosphotransferase | ATP + ALPHA-D-GLUCOSE -> H+ + ADP + 6-O-phosphonato-alpha-D-glucopyranose | cytosol | 2.7.1.1, 2.7.1.2 | BCPNCO_13295 | -
ATP:D-fructose 6-phosphotransferase | ATP + FRUCTOSE -> H+ + ADP + 6-O-phosphonato-beta-D-fructofuranose | cytosol | 2.7.1.4 | BCPNCO_02355 | -

Subsystem: sucrose degradation III (sucrose invertase)